The Consensus Genome-Scale Metabolic Model of Yeast (hongzhonglu/digital_cell_course): Glycolysis / gluconeogenesis
Organism: Saccharomyces cerevisiae S288C
24 reactions and 39 genes.

reaction | equation | compartment | EC | gene rule | PMID
aldehyde dehydrogenase (acetylaldehyde, NAD) | acetaldehyde + H2O + NAD -> acetate + 2 H+ + NADH | mitochondrion | 1.2.1.5 | ALD4 | 15256563
D-fructose 1-phosphate D-glyceraldehyde-3-phosphate-lyase | D-fructose 1-phosphate <-> D-glyceraldehyde + dihydroxyacetone phosphate | cytoplasm | 4.1.2.13 | FBA1 | -
fructose-bisphosphate aldolase | D-fructose 1,6-bisphosphate <-> dihydroxyacetone phosphate + glyceraldehyde 3-phosphate | cytoplasm | 4.1.2.13 | FBA1 | 8435847
sedoheptulose 1,7-bisphosphate D-glyceraldehyde-3-phosphate-lyase | sedoheptulose 1,7-bisphosphate <-> D-erythrose 4-phosphate + dihydroxyacetone phosphate | cytoplasm | 4.1.2.13 | FBA1 | -
triose-phosphate isomerase | dihydroxyacetone phosphate <-> glyceraldehyde 3-phosphate | cytoplasm | 5.3.1.1 | TPI1 | 6759603
glyceraldehyde-3-phosphate dehydrogenase | glyceraldehyde 3-phosphate + NAD + phosphate <-> 1,3-bisphospho-D-glycerate + H+ + NADH | cytoplasm | 1.2.1.12 | TDH3 or TDH1 or TDH2 | 3905788
diphosphoglyceromutase | 1,3-bisphospho-D-glycerate <-> 2,3-bisphospho-D-glyceric acid + H+ | cytoplasm | 5.4.2.11 | GPM1 | 6313356
phosphoglycerate kinase | 1,3-bisphospho-D-glycerate + ADP <-> 3-phosphonato-D-glycerate(3-) + ATP | cytoplasm | 2.7.2.3 | PGK1 | 6347186
phosphoglycerate mutase | 3-phosphonato-D-glycerate(3-) <-> 2-phospho-D-glyceric acid | cytoplasm | 5.4.2.11 | YOR283W or GPM1 | 3033435
enolase | 2-phospho-D-glyceric acid <-> H2O + phosphoenolpyruvate | cytoplasm | 4.2.1.11 | ERR2 or ENO1 or ENO2 or ERR3 or ERR1 | 7520111
pyruvate kinase | ADP + H+ + phosphoenolpyruvate -> ATP + pyruvate | cytoplasm | 2.7.1.40 | CDC19 or PYK2 | 6185493
pyruvate decarboxylase | H+ + pyruvate -> acetaldehyde + carbon dioxide | cytoplasm | 4.1.1.-, 4.1.1.1, 4.1.1.43, 4.1.1.74 | PDC6 or PDC1 or PDC5 | -
aldehyde dehydrogenase (acetaldehyde, NADP) | acetaldehyde + H2O + NADP(+) -> acetate + 2 H+ + NADPH | cytoplasm | 1.2.1.4 | ALD6 | 15256563
pyruvate decarboxylase (acetoin-forming) | acetaldehyde + H+ + pyruvate -> (R)-acetoin + carbon dioxide | cytoplasm | 4.1.1.-, 4.1.1.1, 4.1.1.43, 4.1.1.74 | PDC6 or PDC1 or PDC5 | 12902239
alcohol dehydrogenase, (acetaldehyde to ethanol) | acetaldehyde + H+ + NADH -> ethanol + NAD | cytoplasm | 1.1.1.1 | ADH5 or ADH1 | 12499363
acetaldehyde dehydrogenase | acetaldehyde + H2O + NAD -> acetate + 2 H+ + NADH | cytoplasm | 1.2.1.3 | HFD1 or ALD2 or ALD5 or ALD4 | -
hexokinase (D-fructose:ATP) | ATP + D-fructose -> ADP + D-fructose 6-phosphate + H+ | cytoplasm | 2.7.1.1 | NGK1 or HXK1 or HXK2 | -
glucose-6-phosphate isomerase | D-glucose 6-phosphate <-> D-fructose 6-phosphate | cytoplasm | 5.3.1.9 | PGI1 | 8435847
phosphofructokinase | ATP + D-fructose 6-phosphate -> ADP + D-fructose 1,6-bisphosphate + H+ | cytoplasm | 2.7.1.11 | PFK1 and PFK2 | 3007939
hexokinase (D-glucose:ATP) | ATP + D-glucose -> ADP + D-glucose 6-phosphate + H+ | cytoplasm | 2.7.1.1, 2.7.1.2 | NGK1 or GLK1 or HXK1 or HXK2 or EMI2 | 6394965
hexokinase (D-mannose:ATP) | ATP + D-mannose -> ADP + D-mannose 6-phosphate + H+ | cytoplasm | 2.7.1.1 | NGK1 or HXK1 or HXK2 | -
phosphofructokinase (s7p) | ATP + sedoheptulose 7-phosphate -> ADP + H+ + sedoheptulose 1,7-bisphosphate | cytoplasm | 2.7.1.11 | PFK1 and PFK2 | -
pyruvate dehydrogenase | coenzyme A + NAD + pyruvate -> acetyl-CoA + carbon dioxide + NADH | mitochondrion | 1.2.4.1, 1.8.1.4, 2.3.1.12 | PDB1 and PDA1 and LPD1 and PDX1 and LAT1 | 8433986
alpha-D-Glucose 6-phosphate ketol-isomerase | alpha-D-Glucose 6-phosphate <-> beta-D-Glucose 6-phosphate | cytoplasm | 5.1.3.15 | YMR099C | -